arsenic detoxification (mammals) in Maribacter algarum (ex Zhang et al. 2020)
Subsystem of Maribacter_algarum (AuReMe/HoloInteract), a genome-scale metabolic model of Maribacter algarum (ex Zhang et al. 2020). It holds 5 reactions.

1. S-adenosyl-L-methionine:methylarsonite As-methyltransferase (2.1.1.138-RXN)
   2 dimethylarsinous acid + dioxygen -> 2 cacodylate + 2 H+  (cytosol)

2. RXN-21019
   arsenous acid + 3 glutathione -> arsenic triglutathione + 3 H2O  (cytosol)

3. RXN-22323
   methylarsonous acid + 2 glutathione -> monomethylarsino-diglutathione + 2 H2O  (cytosol)

4. RXN-22324
   dimethylarsinous acid + glutathione -> dimethylarsino-glutathione + H2O  (cytosol)

5. RXN-22337
   2 methylarsonous acid + dioxygen -> 2 methylarsonate + 2 H+  (cytosol)